One subsystem of AGORA2 Lactobacillus paracasei T71499, a genome-scale metabolic model of Lactobacillus paracasei T71499, version 2.01: 12 reactions and 20 genes.
Reactions are grouped by the subsystem they have in other AGORA2 strains.

1. Amide hydrolase
   Amide + H2O ⇌ R total + Ammonium  (cytoplasm)
   Genes: LCAT71499_RS08190 or WP_003581510.1 or LCAT71499_RS05085 or WP_003566065.1 or WP_003569971.1 or WP_003581413.1 or WP_003586876.1

2. D-Glyceraldehyde 3-phosphate phosphatase
   L-arginine + Glyceraldehyde 3-phosphate ⇌ H+ + L-N2-(2-Carboxyethyl)arginine + phosphate  (cytoplasm)
   Genes: WP_003567689.1 or LCAT71499_RS01795

3. Carboxylic Acid Dissociation, EC 4.2.1.1
   CO2 + H2O ⇌ H+ + Bicarbonate  (cytoplasm)
   Genes: WP_003587334.1 or LCAT71499_RS10630
   MetaNetX MNXR2856

4. Peptidylproline Cis-Trans-Isomerase, EC 5.2.1.8
   Peptidylproline-(Omega=0) ⇌ Peptidylproline-(Omega=180)  (cytoplasm)
   Genes: WP_003565921.1 or WP_003591591.1
   Rhea 16240; KEGG R04273

5. alcohol:NAD+ oxidoreductase
   2-Hydroxymethylnaphthalene + NAD+ ⇌ 2-Naphthaldehyde + H+ + NADH  (cytoplasm)
   Genes: LCAT71499_RS03495 or WP_003569211.1 or LCAT71499_RS10050 or LCAT71499_RS00995

6. alcohol:NAD+ oxidoreductase
   1-Hydroxymethylnaphthalene + NAD+ ⇌ 1-Naphthaldehyde + H+ + NADH  (cytoplasm)
   Genes: LCAT71499_RS10050 or WP_003569211.1 or LCAT71499_RS00995 or LCAT71499_RS03495

7. primary_alcohol:NAD+ oxidoreductase
   Primary alcohol + NAD+ ⇌ Aldehyde + H+ + NADH  (cytoplasm)
   Genes: LCAT71499_RS03495 or LCAT71499_RS00995 or WP_003569211.1 or LCAT71499_RS10050

8. [Acetyl-CoA carboxylase] phosphate phosphohydrolase
   [Acetyl-CoA carboxylase] phosphate + H2O ⇌ [Acetyl-CoA carboxylase] + H+ + phosphate  (cytoplasm)
   Genes: WP_003591533.1

9. Peroxidase (Multiple Substrates), EC 1.11.1.21, 1.11.1.6, 1.11.1.7
   Hydrogen peroxide + methanol → formaldehyde + 2 H2O  (cytoplasm)
   Genes: WP_003563657.1
   Rhea 30694; KEGG R00602; MetaNetX MNXR103159

10. Secondary_alcohol:NAD+ oxidoreductase
   Secondary alcohol + NAD+ ⇌ H+ + Ketone + NADH  (cytoplasm)
   Genes: LCAT71499_RS00995 or WP_003569211.1 or LCAT71499_RS10050 or LCAT71499_RS03495

11. CTP:D-Tagatose 6-Phosphate 1-Phosphotransferase
   D-tagatofuranose 6-phosphate(2-) + CTP ⇌ D-tagatofuranose 1,6-bisphosphate(4-) + CDP + H+  (cytoplasm)
   Genes: LCAT71499_RS08055
   MetaNetX MNXR105355

12. ITP:D-Tagatose 6-Phosphate 1-Phosphotransferase
   D-tagatofuranose 6-phosphate(2-) + ITP(3-) ⇌ D-tagatofuranose 1,6-bisphosphate(4-) + H+ + IDP(3-)  (cytoplasm)
   Genes: LCAT71499_RS08055
   MetaNetX MNXR105356

Subsystem: Miscellaneous